Pathway: Biosynthesis of nucleotide sugars - Protobothrops mucrosquamatus (Taiwan habu)
KEGG pathway pmur01250
Organism: Protobothrops mucrosquamatus (Taiwan habu) (Eukaryotes > Animals > Reptiles > Squamata)
Genes are placed on KEGG's reference pathway by orthology. The organism may not use every step.
Class: Pathway map

CMP-Neu5Ac/Neu5Gc biosynthesis, animals, UDP-GlcNAc => CMP-Neu5Ac => CMP-Neu5Gc (module M00955, complete in this genome)
1) UDP-N-acetyl-alpha-D-glucosamine => N-Acetyl-D-mannosamine. UDP-N-acetyl-alpha-D-glucosamine + H2O <=> N-Acetyl-D-mannosamine + UDP (R00414, EC 3.2.1.183). Catalysed by bifunctional UDP-N-acetylglucosamine 2-epimerase / N-acetylmannosamine kinase: GNE (107293128).
2) N-Acetyl-D-mannosamine => N-Acetyl-D-mannosamine 6-phosphate. ATP + N-Acetyl-D-mannosamine <=> ADP + N-Acetyl-D-mannosamine 6-phosphate (R02705, EC 2.7.1.60). Catalysed by bifunctional UDP-N-acetylglucosamine 2-epimerase / N-acetylmannosamine kinase: GNE.
3) N-Acetyl-D-mannosamine 6-phosphate => N-Acetylneuraminate 9-phosphate. N-Acetylneuraminate 9-phosphate + Orthophosphate <=> N-Acetyl-D-mannosamine 6-phosphate + Phosphoenolpyruvate + H2O (R04435, EC 2.5.1.56, 2.5.1.57). Catalysed by sialic acid synthase: NANS (107293127).
4) N-Acetylneuraminate 9-phosphate => N-Acetylneuraminate. N-Acetylneuraminate 9-phosphate + H2O <=> N-Acetylneuraminate + Orthophosphate (R01805, EC 3.1.3.29). Catalysed by N-acylneuraminate-9-phosphatase: NANP (107287482).
5) N-Acetylneuraminate <=> CMP-N-acetylneuraminate. CTP + N-Acetylneuraminate <=> Diphosphate + CMP-N-acetylneuraminate (R01117, EC 2.7.7.43). Catalysed by N-acylneuraminate/3-deoxy-D-glycero-D-galacto-nononate cytidylyltransferase: CMAS (107295787).
6) CMP-N-acetylneuraminate <=> CMP-N-glycoloylneuraminate. Reaction R01115. No gene is listed for this step.

UDP-GlcNAc biosynthesis, eukaryotes, Fru-6P => UDP-GlcNAc (module M00892, complete in this genome)
1) D-Fructose 6-phosphate => D-Glucosamine 6-phosphate. L-Glutamine + D-Fructose 6-phosphate <=> L-Glutamate + D-Glucosamine 6-phosphate (R00768, EC 2.6.1.16). Catalysed by glutamine---fructose-6-phosphate transaminase (isomerizing): GFPT1 (107283251), GFPT2 (107294633).
2) D-Glucosamine 6-phosphate => N-Acetyl-D-glucosamine 6-phosphate. Acetyl-CoA + D-Glucosamine 6-phosphate <=> CoA + N-Acetyl-D-glucosamine 6-phosphate (R02058, EC 2.3.1.4). Catalysed by glucosamine-phosphate N-acetyltransferase: GNPNAT1 (107289087).
3) N-Acetyl-D-glucosamine 6-phosphate <=> N-Acetyl-alpha-D-glucosamine 1-phosphate (R08193, EC 5.4.2.3). Catalysed by phosphoacetylglucosamine mutase: 107295338.
4) N-Acetyl-alpha-D-glucosamine 1-phosphate => UDP-N-acetyl-alpha-D-glucosamine. UTP + N-Acetyl-alpha-D-glucosamine 1-phosphate <=> Diphosphate + UDP-N-acetyl-alpha-D-glucosamine (R00416, EC 2.7.7.23). Catalysed by UDP-N-acetylglucosamine/UDP-N-acetylgalactosamine diphosphorylase: UAP1L1 (107295059), UAP1 (107302859).

UDP-Glc biosynthesis, Glc => UDP-Glc (module M00549, complete in this genome)
1) alpha-D-Glucose => alpha-D-Glucose 6-phosphate. ATP + alpha-D-Glucose <=> ADP + alpha-D-Glucose 6-phosphate (R01786, EC 2.7.1.1, 2.7.1.2). Catalysed by hexokinase: 107283257, 107291532, HK1 (107293789), HKDC1 (107293790); glucokinase: GCK (107286239).
2) alpha-D-Glucose 6-phosphate => D-Glucose 1-phosphate. D-Glucose 1-phosphate <=> alpha-D-Glucose 6-phosphate (R00959, EC 5.4.2.2). Catalysed by phosphoglucomutase: PGM1 (107287077); phosphoglucomutase / phosphopentomutase: 107297471, 107298383.
3) D-Glucose 1-phosphate => UDP-glucose. UTP + D-Glucose 1-phosphate <=> Diphosphate + UDP-glucose (R00289, EC 2.7.7.9). Catalysed by UTP--glucose-1-phosphate uridylyltransferase: UGP2 (107284295).

GDP-Man biosynthesis, Man => GDP-Man (module M01015, complete in this genome)
1) D-Mannose => D-Mannose 6-phosphate. ATP + D-Mannose <=> ADP + D-Mannose 6-phosphate (R01326, EC 2.7.1.1). Catalysed by hexokinase: 107283257, 107291532, HK1, HKDC1.
2) D-Mannose 6-phosphate <=> D-Mannose 1-phosphate (R01818, EC 5.4.2.8). Catalysed by phosphomannomutase: PMM1 (107285426), PMM2 (107296633).
3) D-Mannose 1-phosphate => GDP-mannose. GTP + D-Mannose 1-phosphate <=> Diphosphate + GDP-mannose (R00885, EC 2.7.7.13). Catalysed by mannose-1-phosphate guanylyltransferase: GMPPB (107288680), GMPPA (107297689).

UDP-Gal biosynthesis, Gal => UDP-Gal (module M00554, complete in this genome)
1) alpha-D-Galactose => alpha-D-Galactose 1-phosphate. ATP + alpha-D-Galactose <=> ADP + alpha-D-Galactose 1-phosphate (R01092, EC 2.7.1.6). Catalysed by galactokinase: GALK1 (107290291).
2) alpha-D-Galactose 1-phosphate => UDP-alpha-D-galactose. UDP-glucose + alpha-D-Galactose 1-phosphate <=> D-Glucose 1-phosphate + UDP-alpha-D-galactose (R00955, EC 2.7.7.12). Catalysed by UDPglucose--hexose-1-phosphate uridylyltransferase: GALT (107300461).

GDP-L-Fuc biosynthesis, L-Fuc => GDP-L-Fuc (module M01001, complete in this genome)
1) L-Fucose => L-Fucose 1-phosphate. ATP + L-Fucose <=> ADP + L-Fucose 1-phosphate (R03161, EC 2.7.1.52). Catalysed by fucokinase: FCSK (107284158).
2) L-Fucose 1-phosphate => GDP-L-fucose. GTP + L-Fucose 1-phosphate <=> Diphosphate + GDP-L-fucose (R01951, EC 2.7.7.30). Catalysed by fucose-1-phosphate guanylyltransferase: FPGT (107285062).

GDP-D-Rha4N biosynthesis, Fru-6P => GDP-D-Rha4N (module M01006, partly present)
1) D-Fructose 6-phosphate <=> D-Mannose 6-phosphate. D-Mannose 6-phosphate <=> D-Fructose 6-phosphate (R00772, EC 5.3.1.8). Catalysed by mannose-6-phosphate isomerase: MPI (107293394).
2) D-Mannose 6-phosphate => D-Mannose 1-phosphate. Reaction R01818 (PMM1, PMM2), as in step 2 of module M01015.
3) D-Mannose 1-phosphate => GDP-mannose. Reaction R00885 (GMPPB, GMPPA), as in step 3 of module M01015.
4) GDP-mannose => GDP-4-dehydro-6-deoxy-D-mannose. GDP-mannose <=> GDP-4-dehydro-6-deoxy-D-mannose + H2O (R00888, EC 4.2.1.47). Catalysed by GDPmannose 4,6-dehydratase: GMDS (107285532).
5) GDP-4-dehydro-6-deoxy-D-mannose => GDP-4-amino-4,6-dideoxy-alpha-D-mannose. Reaction R10460. No gene is listed for this step.

UDP-Xyl/L-Ara biosynthesis, UDP-Glc => UDP-Xyl => UDP-L-Ala (module M00997, partly present)
1) UDP-glucose => UDP-glucuronate. UDP-glucose + H2O + 2 NAD+ <=> UDP-glucuronate + 2 NADH + 2 H+ (R00286, EC 1.1.1.22). Catalysed by UDPglucose 6-dehydrogenase: UGDH (107302808).
2) UDP-glucuronate => UDP-D-xylose. UDP-glucuronate <=> UDP-D-xylose + CO2 (R01384, EC 4.1.1.35). Catalysed by UDP-glucuronate decarboxylase: UXS1 (107288837).
3) UDP-D-xylose <=> UDP-L-arabinose. Reaction R01473. No gene is listed for this step.

Further reactions
dTDP-glucose => dTDP-4-oxo-6-deoxy-D-glucose. dTDP-glucose <=> dTDP-4-oxo-6-deoxy-D-glucose + H2O (R06513, EC 4.2.1.46). Catalysed by dTDP-glucose 4,6-dehydratase: TGDS (107293450).
N-Acetyl-alpha-D-galactosamine 1-phosphate => UDP-N-acetyl-D-galactosamine. UTP + N-Acetyl-alpha-D-galactosamine 1-phosphate <=> Diphosphate + UDP-N-acetyl-D-galactosamine (R10183, EC 2.7.7.83). Catalysed by UDP-N-acetylglucosamine/UDP-N-acetylgalactosamine diphosphorylase: UAP1L1, UAP1.
D-Mannose 6-phosphate => 3-Deoxy-D-glycero-D-galacto-non-2-ulopyranosonate 9-phosphate. Phosphoenolpyruvate + D-Mannose 6-phosphate + H2O <=> 3-Deoxy-D-glycero-D-galacto-non-2-ulopyranosonate 9-phosphate + Orthophosphate (R11439, EC 2.5.1.132). Catalysed by sialic acid synthase: NANS.
3-Deoxy-D-glycero-D-galacto-non-2-ulopyranosonate => CMP-3-deoxy-D-glycero-D-galacto-non-2-ulopyranosonate. CTP + 3-Deoxy-D-glycero-D-galacto-non-2-ulopyranosonate <=> Diphosphate + CMP-3-deoxy-D-glycero-D-galacto-non-2-ulopyranosonate (R11441, EC 2.7.7.92). Catalysed by N-acylneuraminate/3-deoxy-D-glycero-D-galacto-nononate cytidylyltransferase: CMAS.
myo-Inositol => D-Glucuronate. myo-Inositol + Oxygen <=> D-Glucuronate + H2O (R01184, EC 1.13.99.1). Catalysed by inositol oxygenase: MIOX (107297171).
N-Acetyl-D-glucosamine => N-Acetyl-D-glucosamine 6-phosphate. ATP + N-Acetyl-D-glucosamine <=> ADP + N-Acetyl-D-glucosamine 6-phosphate (R01201, EC 2.7.1.59). Catalysed by N-acetylglucosamine kinase: NAGK (107297981).
UDP-glucose <=> UDP-alpha-D-galactose (R00291, EC 5.1.3.2). Catalysed by UDP-glucose 4-epimerase: GALE (107290745).
alpha-D-Glucose 6-phosphate <=> D-Fructose 6-phosphate (R13199, EC 5.3.1.9). Catalysed by glucose-6-phosphate isomerase: GPI (107284083).
D-Fructose => D-Fructose 6-phosphate. ATP + D-Fructose <=> ADP + D-Fructose 6-phosphate (R00760, EC 2.7.1.1). Catalysed by hexokinase: 107283257, 107291532, HK1, HKDC1.
D-Glucosamine => D-Glucosamine 6-phosphate. ATP + D-Glucosamine <=> ADP + D-Glucosamine 6-phosphate (R01961, EC 2.7.1.1). Catalysed by hexokinase: 107283257, 107291532, HK1, HKDC1.
N-Acetyl-D-galactosamine => N-Acetyl-alpha-D-galactosamine 1-phosphate. N-Acetyl-D-galactosamine + ATP <=> N-Acetyl-alpha-D-galactosamine 1-phosphate + ADP (R08967, EC 2.7.1.157). Catalysed by N-acetylgalactosamine kinase: GALK2 (107287684).

Modules complete in this genome
UDP-Glc biosynthesis, Glc => UDP-Glc (M00549)
UDP-Gal biosynthesis, Gal => UDP-Gal (M00554)
UDP-GlcNAc biosynthesis, eukaryotes, Fru-6P => UDP-GlcNAc (M00892)
CMP-Neu5Ac/Neu5Gc biosynthesis, animals, UDP-GlcNAc => CMP-Neu5Ac => CMP-Neu5Gc (M00955)
UDP-GlcNAc biosynthesis, GlcNAc => UDP-GlcNAc (M01003)
GDP-Man biosynthesis, Man => GDP-Man (M01015)
GDP-L-Fuc biosynthesis, L-Fuc => GDP-L-Fuc (M01001)
GDP-Man biosynthesis, Fru-6P => GDP-Man (M01000)
